A KEGG organism pathway
Organism: Bos taurus (cow) (Eukaryotes > Animals > Mammals > Artiodactyla) (part 2 of 3)
Projected from a reference pathway through KEGG orthologs, so not all of it need apply to this organism.

[Further reactions]
Pyruvate <=> Acetyl-CoA. Pyruvate + CoA + NAD+ <=> Acetyl-CoA + CO2 + NADH + H+ (R00209, EC 1.2.1.104). Catalysed by pyruvate dehydrogenase E1 component subunit alpha: PDHA1 (407109), PDHA2 (768012); pyruvate dehydrogenase E1 component subunit beta: PDHB (613610); dihydrolipoyl dehydrogenase: DLD; pyruvate dehydrogenase E2 component (dihydrolipoyllysine-residue acetyltransferase): DLAT (512723).
Oxaloacetate <=> Phosphoenolpyruvate. GTP + Oxaloacetate <=> GDP + Phosphoenolpyruvate + CO2 (R00431, EC 4.1.1.32). Catalysed by phosphoenolpyruvate carboxykinase (GTP): PCK1 (282855), PCK2 (282856).
Oxaloacetate <=> Phosphoenolpyruvate. ITP + Oxaloacetate <=> IDP + Phosphoenolpyruvate + CO2 (R00726, EC 4.1.1.32). Catalysed by phosphoenolpyruvate carboxykinase (GTP): PCK1, PCK2.
Sinapyl alcohol <=> Syringyl lignin (R03919, EC 1.11.1.7). Catalysed by peroxiredoxin 6: PRDX6 (282438).
3,4-Dihydroxy-L-phenylalanine <=> Dopamine. 3,4-Dihydroxy-L-phenylalanine <=> Dopamine + CO2 (R02080, EC 4.1.1.28). Catalysed by aromatic-L-amino-acid/L-tryptophan decarboxylase: DDC.
Dopamine <=> 3,4-Dihydroxyphenylacetaldehyde. Dopamine + H2O + Oxygen <=> 3,4-Dihydroxyphenylacetaldehyde + Ammonia + Hydrogen peroxide (R04300, EC 1.4.3.21, 1.4.3.4). Catalysed by monoamine oxidase: MAOA (281293), MAOB (338445); primary-amine oxidase: 100138645, AOC2 (100336082), AOC3 (281002), SAO (789307).
L-Tyrosine <=> 3-(4-Hydroxyphenyl)pyruvate. L-Tyrosine + H2O + Oxygen <=> 3-(4-Hydroxyphenyl)pyruvate + Ammonia + Hydrogen peroxide (R00729, EC 1.4.3.2). Catalysed by L-amino-acid oxidase: IL4I1 (104968452).
L-Tyrosine <=> 3,4-Dihydroxy-L-phenylalanine. L-Tyrosine + Oxygen <=> 3,4-Dihydroxy-L-phenylalanine + H2O (R00731, EC 1.14.18.1). Catalysed by tyrosinase: TYR (280951).
L-Tyrosine <=> 3-(4-Hydroxyphenyl)pyruvate. L-Tyrosine + 2-Oxoglutarate <=> 3-(4-Hydroxyphenyl)pyruvate + L-Glutamate (R00734, EC 2.6.1.1, 2.6.1.5). Catalysed by tyrosine aminotransferase: TAT; aspartate aminotransferase, cytoplasmic: GOT1, GOT1L1; aspartate aminotransferase, mitochondrial: GOT2.
L-Tyrosine <=> Tyramine. L-Tyrosine <=> Tyramine + CO2 (R00736, EC 4.1.1.28). Catalysed by aromatic-L-amino-acid/L-tryptophan decarboxylase: DDC.
Tyramine <=> Dopamine. Tyramine + Oxygen + NADH + H+ <=> Dopamine + NAD+ + H2O (R02383, EC 1.14.18.1). Catalysed by tyrosinase: TYR.
L-Tyrosine <=> 3,4-Dihydroxy-L-phenylalanine. L-Tyrosine + Tetrahydrobiopterin + Oxygen <=> 3,4-Dihydroxy-L-phenylalanine + 4a-Hydroxytetrahydrobiopterin (R07212, EC 1.14.16.2). Catalysed by tyrosine 3-monooxygenase: TH (280707).
Coniferyl alcohol <=> Guaiacyl lignin (R02596, EC 1.11.1.7). Catalysed by peroxiredoxin 6: PRDX6.
4-Coumaryl alcohol <=> p-Hydroxyphenyl lignin (R04007, EC 1.11.1.7). Catalysed by peroxiredoxin 6: PRDX6.
Dimethylallyl diphosphate <=> tRNA containing 6-isopentenyladenosine. Dimethylallyl diphosphate + tRNA adenine <=> Diphosphate + tRNA containing 6-isopentenyladenosine (R01122, EC 2.5.1.75). Catalysed by tRNA dimethylallyltransferase: TRIT1 (535006).
Menaquinone <=> Menaquinol. Menaquinone + H+ + NADH <=> Menaquinol + NAD+ (R02964, EC 1.6.5.2). Catalysed by NAD(P)H dehydrogenase (quinone): NQO1 (519632).
Menaquinol <=> 2,3-Epoxymenaquinone. 2,3-Epoxymenaquinone + Gla protein + H2O <=> Menaquinol + Gla protein precursor + CO2 + Oxygen (R09991, EC 4.1.1.90). Catalysed by vitamin K-dependent gamma-carboxylase: GGCX (281190).
Menaquinone <=> 2,3-Epoxymenaquinone. 2,3-Epoxymenaquinone + Dithiothreitol <=> Menaquinone + Oxidized dithiothreitol + H2O (R09992, EC 1.17.4.4). Catalysed by vitamin-K-epoxide reductase (warfarin-sensitive): VKORC1 (445422), VKORC1L1 (506318).
Phylloquinol <=> Phylloquinone. Phylloquinone + NADH + H+ <=> Phylloquinol + NAD+ (R03816, EC 1.6.5.2). Catalysed by NAD(P)H dehydrogenase (quinone): NQO1.
Phylloquinone <=> Vitamin K1 epoxide. Phylloquinone + Oxidized dithiothreitol + H2O <=> Vitamin K1 epoxide + Dithiothreitol (R03511, EC 1.17.4.4). Catalysed by vitamin-K-epoxide reductase (warfarin-sensitive): VKORC1, VKORC1L1.
Phylloquinol <=> Vitamin K1 epoxide. Gla protein + Vitamin K1 epoxide + H2O <=> Gla protein precursor + Phylloquinol + CO2 + Oxygen (R05144, EC 4.1.1.90). Catalysed by vitamin K-dependent gamma-carboxylase: GGCX.
L-Histidine <=> Histamine. L-Histidine <=> Histamine + CO2 (R01167, EC 4.1.1.22). Catalysed by histidine decarboxylase: HDC (515950).
2-Oxoglutarate <=> Succinyl-CoA. 2-Oxoglutarate + CoA + NAD+ <=> Succinyl-CoA + CO2 + NADH + H+ (R08549, EC 1.2.1.105). Catalysed by 2-oxoglutarate dehydrogenase E1 component: 132342072, OGDHL (531398), OGDH (534599); dihydrolipoyl dehydrogenase: DLD; 2-oxoglutarate dehydrogenase E2 component (dihydrolipoamide succinyltransferase): DLST (506888).
L-Glutamate <=> L-Glutamyl 5-phosphate. ATP + L-Glutamate <=> ADP + L-Glutamyl 5-phosphate (R00239, EC 2.7.2.11). Catalysed by delta-1-pyrroline-5-carboxylate synthetase: ALDH18A1 (514759).
L-Glutamate <=> N-Acetyl-L-glutamate. Acetyl-CoA + L-Glutamate <=> CoA + N-Acetyl-L-glutamate (R00259, EC 2.3.1.1). Catalysed by N-acetylglutamate synthase: NAGS (538004).
Uroporphyrinogen I <=> Coproporphyrinogen I. Uroporphyrinogen I <=> Coproporphyrinogen I + 4 CO2 (R04972, EC 4.1.1.37). Catalysed by uroporphyrinogen decarboxylase: UROD.
Coproporphyrinogen III <=> Coproporphyrin III. Coproporphyrinogen III + 3 Oxygen <=> Coproporphyrin III + 3 Hydrogen peroxide (R04178, EC 1.3.3.15). Catalysed by protoporphyrinogen/coproporphyrinogen III oxidase: PPOX.
Heme <=> Biliverdin. Heme + 3 [Reduced NADPH---hemoprotein reductase] + 3 Oxygen <=> Biliverdin + CO + Fe2+ + 3 [Oxidized NADPH---hemoprotein reductase] + 3 H2O (R00311, EC 1.14.14.18). Catalysed by heme oxygenase 1: HMOX1 (513221); heme oxygenase 2: HMOX2 (510243).
Heme <=> Heme O. Heme + H2O + trans,trans-Farnesyl diphosphate <=> Heme O + Diphosphate (R07411, EC 2.5.1.141). Catalysed by heme o synthase: COX10 (511440).
Heme O <=> Heme A. Heme O + H2O + 2 Acceptor <=> Heme A + 2 Reduced acceptor (R07412, EC 1.17.99.9). Catalysed by heme a synthase: COX15 (517811).
3-Phospho-D-glycerate <=> 3-Phospho-D-glyceroyl phosphate. ATP + 3-Phospho-D-glycerate <=> ADP + 3-Phospho-D-glyceroyl phosphate (R01512, EC 2.7.2.3). Catalysed by phosphoglycerate kinase: PGK1 (507476), PGK2 (538592).
3-Phospho-D-glycerate <=> 3-Phosphonooxypyruvate. 3-Phospho-D-glycerate + NAD+ <=> 3-Phosphonooxypyruvate + NADH + H+ (R01513, EC 1.1.1.95). Catalysed by D-3-phosphoglycerate dehydrogenase / 2-oxoglutarate reductase: PHGDH (505103).
L-Serine <=> Pyruvate. L-Serine <=> Pyruvate + Ammonia (R00220, EC 4.3.1.17, 4.3.1.19). Catalysed by L-serine/L-threonine ammonia-lyase: SDS (514346), SDSL (516783).
L-Serine <=> O-Phospho-L-serine. O-Phospho-L-serine + H2O <=> L-Serine + Orthophosphate (R00582, EC 3.1.3.3). Catalysed by phosphoserine phosphatase: PSPH (533630).
O-Phospho-L-serine <=> 3-Phosphonooxypyruvate. O-Phospho-L-serine + 2-Oxoglutarate <=> 3-Phosphonooxypyruvate + L-Glutamate (R04173, EC 2.6.1.52). Catalysed by phosphoserine aminotransferase: PSAT1 (533044).
L-Serine <=> L-Cysteine. L-Serine + Hydrogen sulfide <=> L-Cysteine + H2O (R00891, EC 4.2.1.22). Catalysed by cystathionine beta-synthase: CBS (514525).
L-Serine <=> L-Cystathionine. L-Serine + L-Homocysteine <=> L-Cystathionine + H2O (R01290, EC 4.2.1.22). Catalysed by cystathionine beta-synthase: CBS.
L-Cystathionine <=> L-Cysteine. L-Cystathionine + H2O <=> L-Cysteine + Ammonia + 2-Oxobutanoate (R01001, EC 4.4.1.1). Catalysed by cystathionine gamma-lyase: CTH (539159).
L-Cystathionine <=> L-Homocysteine. L-Cystathionine + H2O <=> L-Homocysteine + Ammonia + Pyruvate (R01286, EC 4.4.1.13). Catalysed by kynurenine---oxoglutarate transaminase / cysteine-S-conjugate beta-lyase / glutamine---phenylpyruvate transaminase: 104968656, KYAT3 (508712), KYAT1 (528582).
L-Homocysteine <=> L-Methionine. 5-Methyltetrahydrofolate + L-Homocysteine <=> Tetrahydrofolate + L-Methionine (R00946, EC 2.1.1.13). Catalysed by 5-methyltetrahydrofolate--homocysteine methyltransferase: MTR (280869).
2-Oxo-5-methylthiopentanoic acid <=> Homomethionine. 2-Oxo-5-methylthiopentanoic acid + L-Amino acid <=> Homomethionine + 2-Oxo acid (R08622, EC 2.6.1.-). Catalysed by branched-chain amino acid aminotransferase: BCAT2, BCAT1, 785193.
L-Homocysteine <=> L-Methionine. Betaine + L-Homocysteine <=> N,N-Dimethylglycine + L-Methionine (R02821, EC 2.1.1.5). Catalysed by betaine-homocysteine S-methyltransferase: BHMT (497025).
L-Homocysteine <=> L-Methionine. S-Methyl-L-methionine + L-Homocysteine <=> 2 L-Methionine (R11063, EC 2.1.1.10). Catalysed by homocysteine S-methyltransferase: BHMT2 (616683).
D-Glycerate <=> 2-Phospho-D-glycerate. D-Glycerate + ATP <=> 2-Phospho-D-glycerate + ADP (R08572, EC 2.7.1.165). Catalysed by glycerate 2-kinase: GLYCTK (507949).
2-Phospho-D-glycerate <=> Phosphoenolpyruvate. 2-Phospho-D-glycerate <=> Phosphoenolpyruvate + H2O (R00658, EC 4.2.1.11). Catalysed by enolase 1/2/3: ENO1 (281141), ENO2 (526006), ENO3 (540303); enolase 4: ENO4 (767880).
2-Phospho-D-glycerate <=> 3-Phospho-D-glycerate (R01518, EC 5.4.2.11). Catalysed by 2,3-bisphosphoglycerate-dependent phosphoglycerate mutase: PGAM1 (404148), PGAM2 (515067); bisphosphoglycerate/phosphoglycerate mutase: 112447087, BPGM (533785).
Ammonia <=> L-Glutamine. L-Glutamine + H2O <=> L-Glutamate + Ammonia (R00256, EC 3.5.1.2, 6.3.5.5). Catalysed by glutaminase: GLS (525335), GLS2 (539561); carbamoyl-phosphate synthase / aspartate carbamoyltransferase / dihydroorotase: CAD.
L-Proline <=> (S)-1-Pyrroline-5-carboxylate. L-Proline + NAD+ <=> (S)-1-Pyrroline-5-carboxylate + NADH + H+ (R01248, EC 1.5.1.2). Catalysed by pyrroline-5-carboxylate reductase: PYCR2 (504987), PYCR3 (512526), PYCR1 (539606).
L-Proline <=> (S)-1-Pyrroline-5-carboxylate. L-Proline + NADP+ <=> (S)-1-Pyrroline-5-carboxylate + NADPH + H+ (R01251, EC 1.5.1.2). Catalysed by pyrroline-5-carboxylate reductase: PYCR2, PYCR3, PYCR1.
L-Proline <=> (S)-1-Pyrroline-5-carboxylate. L-Proline + Quinone <=> (S)-1-Pyrroline-5-carboxylate + Hydroquinone (R01253, EC 1.5.5.2). Catalysed by proline dehydrogenase: PRODH (505094).
ATP + Glycerol <=> ADP + sn-Glycerol 3-phosphate (R00847, EC 2.7.1.30). Catalysed by glycerol kinase: GK (505987), 538702, GK2 (540143).
ATP + Glycerone <=> ADP + Glycerone phosphate (R01011, EC 2.7.1.29). Catalysed by triose/dihydroxyacetone kinase / FAD-AMP lyase (cyclizing): TKFC (512373).
ADP <=> ATP. ATP + H2O <=> ADP + Orthophosphate (R00086, EC 3.6.1.15, 3.6.1.5, 3.6.1.-). Catalysed by adenosinetriphosphatase: ENTPD2 (100126045); apyrase: ENTPD1 (282223), ENTPD3 (506087), ENTPD8 (515532); nucleoside-triphosphatase: NTPCR (521103).
ATP + 1-Acylglycerol <=> ADP + 1-Acyl-sn-glycerol 3-phosphate (R02757, EC 2.7.1.94). Catalysed by acylglycerol kinase: AGK (514693).
Links 1-Acylglycerol and Glycerol. 1-Acylglycerol + H2O <=> Glycerol + Fatty acid (R01351, EC 3.1.1.23). Catalysed by acylglycerol lipase: MGLL (505290); abhydrolase domain-containing protein 16A: ABHD16A (513252).
Links Glycerol and D-Glyceraldehyde. Glycerol + NAD+ <=> D-Glyceraldehyde + NADH + H+ (R01036, EC 1.1.1.21). Catalysed by aldehyde reductase: AKR1B1 (317748), AKR1B10 (525193), 616199.
Links D-Glyceraldehyde and D-Glycerate. D-Glyceraldehyde + NAD+ + H2O <=> D-Glycerate + NADH + H+ (R01752, EC 1.2.1.3). Catalysed by aldehyde dehydrogenase (NAD+): ALDH1B1, ALDH2, ALDH3A2; aldehyde dehydrogenase family 9 member A1: ALDH9A1; aldehyde dehydrogenase family 7 member A1: ALDH7A1.
Links Glycerol and Triacylglycerol. Glycerol + Fatty acid <=> Triacylglycerol (R01350, EC 3.1.1.34). Catalysed by lipoprotein lipase: LPL (280843).
Links Triacylglycerol and 1,2-Diacyl-sn-glycerol. Triacylglycerol + H2O <=> 1,2-Diacyl-sn-glycerol + Fatty acid (R02250, EC 3.1.1.3). Catalysed by bile salt-stimulated lipase: CEL (280748); patatin-like phospholipase domain-containing protein 3: 100297709, PNPLA3 (786474); pancreatic triacylglycerol lipase: PNLIP (515764); pancreatic lipase-related protein 1: PNLIPRP1 (616241); pancreatic lipase-related protein 2: PNLIPRP2 (510772); pancreatic lipase-related protein 3: PNLIPRP3 (531271); gastric triacylglycerol lipase: LIPF (281283); patatin-like phospholipase domain-containing protein 2: PNPLA2 (508493); hepatic triacylglycerol lipase: LIPC (535192); endothelial lipase: LIPG (509808).
1,2-Diacyl-sn-glycerol <=> Phosphatidate. Phosphatidate + H2O <=> 1,2-Diacyl-sn-glycerol + Orthophosphate (R02239, EC 3.1.3.4). Catalysed by phospholipid phosphatase: 101905992, PLPP2 (504545), PLPP1 (617172), PLPP3 (617707); phosphatidate phosphatase LPIN: LPIN2 (514448), LPIN3 (521637), LPIN1 (537224); diacylglycerol diphosphate phosphatase / phosphatidate phosphatase: PLPP4 (529067), PLPP5 (616337).
Phosphatidylserine <=> Phosphatidylethanolamine. Phosphatidylserine <=> Phosphatidylethanolamine + CO2 (R02055, EC 4.1.1.65). Catalysed by phosphatidylserine decarboxylase: PISD (505332).
Phosphatidylethanolamine <=> Phosphatidate. Phosphatidylethanolamine + H2O <=> Ethanolamine + Phosphatidate (R02051, EC 3.1.4.4). Catalysed by phospholipase D1/2: PLD1 (514554), PLD2 (522159); phospholipase D3/4: PLD3 (613932), PLD4 (789315).
Phosphatidate <=> CDP-diacylglycerol. CTP + Phosphatidate <=> Diphosphate + CDP-diacylglycerol (R01799, EC 2.7.7.41). Catalysed by phosphatidate cytidylyltransferase: CDS1 (100336936), CDS2 (614834).
Phosphatidylcholine <=> Phosphatidate. Phosphatidylcholine + H2O <=> Phosphatidate + Choline (R01310, EC 3.1.4.4). Catalysed by phospholipase D1/2: PLD1, PLD2; phospholipase D3/4: PLD3, PLD4.
Phosphatidate <=> 1-Acyl-sn-glycerol 3-phosphate. Phosphatidate + CoA <=> 1-Acyl-sn-glycerol 3-phosphate + Acyl-CoA (R02241, EC 2.3.1.51). Catalysed by lysophosphatidate acyltransferase: AGPAT1 (282137), AGPAT2 (512112); lysocardiolipin and lysophospholipid acyltransferase: LCLAT1 (520912); lysophospholipid acyltransferase 1/2: MBOAT1 (541284), MBOAT2 (785489); lysophosphatidic acid acyltransferase / lysophosphatidylinositol acyltransferase: AGPAT3 (506607), AGPAT4 (507456); lysophosphatidiate acyltransferase: AGPAT5 (530414).
1,2-Diacyl-sn-glycerol <=> Phosphatidate. ATP + 1,2-Diacyl-sn-glycerol <=> ADP + Phosphatidate (R02240, EC 2.7.1.107). Catalysed by diacylglycerol kinase (ATP): DGKK (107132066), DGKA (506348), DGKZ (511887), DGKD (513389), DGKQ (518371), DGKG (518523), DGKI (530095), DGKB (537171), DGKH (537533), DGKE (538147).
Links Triacylglycerol and 1,2-Diacyl-sn-glycerol. Triacylglycerol + CoA <=> 1,2-Diacyl-sn-glycerol + Acyl-CoA (R02251, EC 2.3.1.20). Catalysed by diacylglycerol O-acyltransferase 1: DGAT1 (282609); diacylglycerol O-acyltransferase 2: DGAT2 (404129); 2-acylglycerol O-acyltransferase 3: 618076.
Phosphatidylcholine <=> (9Z,12Z,15Z)-Octadecatrienoic acid. Phosphatidylcholine + H2O <=> 1-Acyl-sn-glycero-3-phosphocholine + (9Z,12Z,15Z)-Octadecatrienoic acid (R07859, EC 3.1.1.4). Catalysed by secretory phospholipase A2: PLA2G12B (100337447), 112443425, PLA2G1B (282457), PLA2G2D1 (494318), PLA2G2D4 (503625), PLA2G2C (504978), PLA2G2E (506243), PLA2G2A (507201), PLA2G2A (521383), PLA2G12A (527214), PLA2G3 (527631), PLA2G2F (541294), 613966, PLA2G5 (614911), 615045; phospholipase B1, membrane-associated: PLB1 (506508); cytosolic phospholipase A2: PLA2G4B (505485), PLA2G4F (522866), PLA2G4A (525072), PLA2G4E (526364), PLA2G4D (531209); calcium-independent phospholipase A2: PLA2G6 (535381); HRAS-like suppressor 3: 100336631, PLA2G16 (506802), 614402, 618367.
Phosphatidylcholine <=> (9Z,12Z,15Z)-Octadecatrienoic acid. Phosphatidylcholine + H2O <=> 2-Acyl-sn-glycero-3-phosphocholine + (9Z,12Z,15Z)-Octadecatrienoic acid (R07860, EC 3.1.1.32). Catalysed by HRAS-like suppressor 3: 100336631, PLA2G16, 614402, 618367.
Phosphatidylethanolamine <=> 1,2-Diacyl-sn-glycerol. Phosphatidylethanolamine + H2O <=> 1,2-Diacyl-sn-glycerol + Ethanolamine phosphate (R02052, EC 3.1.4.62). Catalysed by sphingomyelin synthase / ceramide phosphoethanolamine synthase / phosphatidylethanolamine phospholipase C: SGMS2 (520954), SGMS1 (533538); ceramide phosphoethanolamine synthase / phosphatidylethanolamine phospholipase C: SAMD8 (540644).
Phosphatidylethanolamine <=> Phosphatidyl-N-methylethanolamine. S-Adenosyl-L-methionine + Phosphatidylethanolamine <=> S-Adenosyl-L-homocysteine + Phosphatidyl-N-methylethanolamine (R02056, EC 2.1.1.17). Catalysed by phosphatidylethanolamine/phosphatidyl-N-methylethanolamine N-methyltransferase: PEMT (360197).
Phosphatidyl-N-methylethanolamine <=> Phosphatidyl-N-dimethylethanolamine. S-Adenosyl-L-methionine + Phosphatidyl-N-methylethanolamine <=> S-Adenosyl-L-homocysteine + Phosphatidyl-N-dimethylethanolamine (R03424, EC 2.1.1.71). Catalysed by phosphatidylethanolamine/phosphatidyl-N-methylethanolamine N-methyltransferase: PEMT.
Phosphatidyl-N-dimethylethanolamine <=> Phosphatidylcholine. S-Adenosyl-L-methionine + Phosphatidyl-N-dimethylethanolamine <=> S-Adenosyl-L-homocysteine + Phosphatidylcholine (R01320, EC 2.1.1.71). Catalysed by phosphatidylethanolamine/phosphatidyl-N-methylethanolamine N-methyltransferase: PEMT.
Phosphatidylethanolamine <=> 1,2-Diacyl-sn-glycerol. CDP-ethanolamine + 1,2-Diacyl-sn-glycerol <=> CMP + Phosphatidylethanolamine (R02057, EC 2.7.8.1). Catalysed by ethanolaminephosphotransferase: SELENOI (506381); choline/ethanolamine phosphotransferase: CEPT1 (504650).
Phosphatidylserine <=> Phosphatidylethanolamine. Phosphatidylethanolamine + L-Serine <=> Phosphatidylserine + Ethanolamine (R07376, EC 2.7.8.29). Catalysed by phosphatidylserine synthase 2: PTDSS2 (100336649).
ADP <=> ATP. ATP + NDP <=> ADP + Nucleoside triphosphate (R00331, EC 2.7.4.6). Catalysed by nucleoside-diphosphate kinase: 104968435, NME1 (404189), NME6 (509354), NME3 (515663), NME7 (534611), NME2 (615447), NME4 (789324); adenylate/nucleoside-diphosphate kinase: AK9 (504511).
L-Ornithine <=> L-Glutamate 5-semialdehyde. L-Ornithine + 2-Oxoglutarate <=> L-Glutamate 5-semialdehyde + L-Glutamate (R00667, EC 2.6.1.13). Catalysed by ornithine--oxo-acid transaminase: OAT (505323).
L-Glutamate 5-semialdehyde <=> L-Glutamyl 5-phosphate. L-Glutamate 5-semialdehyde + Orthophosphate + NADP+ <=> L-Glutamyl 5-phosphate + NADPH + H+ (R03313, EC 1.2.1.41). Catalysed by delta-1-pyrroline-5-carboxylate synthetase: ALDH18A1.
L-Ornithine <=> Putrescine. L-Ornithine <=> Putrescine + CO2 (R00670, EC 4.1.1.17). Catalysed by ornithine decarboxylase: ODC1 (281365), 515547.
N-Methylputrescine <=> 1-Methylpyrrolinium. N-Methylputrescine + Oxygen + H+ <=> 1-Methylpyrrolinium + Hydrogen peroxide + Ammonia (R04027, EC 1.4.3.21). Catalysed by primary-amine oxidase: 100138645, AOC2, AOC3, SAO.
S-Adenosylmethioninamine + Putrescine <=> Spermidine. S-Adenosylmethioninamine + Putrescine <=> 5'-Methylthioadenosine + Spermidine (R01920, EC 2.5.1.16). Catalysed by spermidine synthase: SRM (505916).
sn-Glycerol 3-phosphate <=> Glycerone phosphate. sn-Glycerol 3-phosphate + NAD+ <=> Glycerone phosphate + NADH + H+ (R00842, EC 1.1.1.8). Catalysed by glycerol-3-phosphate dehydrogenase (NAD+): GPD1L (514456), GPD1 (525042).
sn-Glycerol 3-phosphate <=> Glycerone phosphate. sn-Glycerol 3-phosphate + FAD <=> Glycerone phosphate + FADH2 (R00848, EC 1.1.5.3). Catalysed by glycerol-3-phosphate dehydrogenase: GPD2 (504948).
sn-Glycerol 3-phosphate <=> 1-Acyl-sn-glycerol 3-phosphate. sn-Glycerol 3-phosphate + Acyl-CoA <=> 1-Acyl-sn-glycerol 3-phosphate + CoA (R00851, EC 2.3.1.15). Catalysed by glycerol-3-phosphate O-acyltransferase 1/2: GPAM (497202), GPAT2 (526739); glycerol-3-phosphate O-acyltransferase 3/4: GPAT4 (511614), GPAT3 (519739).
D-Ribulose 5-phosphate <=> D-Xylulose 5-phosphate (R01529, EC 5.1.3.1). Catalysed by ribulose-phosphate 3-epimerase: RPE (533764).
4-Hydroxy-3-polyprenylbenzoate <=> 3,4-Dihydroxy-5-polyprenylbenzoate. 4-Hydroxy-3-polyprenylbenzoate + 2 Reduced [2Fe-2S] ferredoxin + Oxygen + 2 H+ <=> 3,4-Dihydroxy-5-polyprenylbenzoate + 2 Oxidized [2Fe-2S] ferredoxin + H2O (R08770, EC 1.14.15.45). Catalysed by 4-hydroxy-3-polyprenylbenzoate 5-hydroxylase / 2-methoxy-6-polyprenylphenol 4-hydroxylase: COQ6 (511624).
3,4-Dihydroxy-5-polyprenylbenzoate <=> 3-Methoxy-4-hydroxy-5-polyprenylbenzoate. 3,4-Dihydroxy-5-polyprenylbenzoate + S-Adenosyl-L-methionine <=> 3-Methoxy-4-hydroxy-5-polyprenylbenzoate + S-Adenosyl-L-homocysteine (R08771, EC 2.1.1.114). Catalysed by polyprenyldihydroxybenzoate methyltransferase / 3-demethylubiquinol 3-O-methyltransferase: COQ3 (540298).
3-Methoxy-4-hydroxy-5-polyprenylbenzoate <=> 2-Polyprenyl-6-methoxyphenol. 3-Methoxy-4-hydroxy-5-polyprenylbenzoate <=> 2-Polyprenyl-6-methoxyphenol + CO2 (R08772, EC 4.1.1.130). Catalysed by 4-hydroxy-3-methoxy-5-polyprenylbenzoate decarboxylase: COQ4 (511987).
2-Polyprenyl-6-methoxyphenol <=> 2-Polyprenyl-6-methoxy-1,4-benzoquinone. 2-Polyprenyl-6-methoxyphenol + Oxygen <=> 2-Polyprenyl-6-methoxy-1,4-benzoquinone + H2O (R08773, EC 1.14.13.-). Catalysed by 4-hydroxy-3-polyprenylbenzoate 5-hydroxylase / 2-methoxy-6-polyprenylphenol 4-hydroxylase: COQ6.
2-Polyprenyl-6-methoxy-1,4-benzoquinone <=> 2-Polyprenyl-3-methyl-6-methoxy-1,4-benzoquinone. 2-Polyprenyl-6-methoxy-1,4-benzoquinone + S-Adenosyl-L-methionine <=> 2-Polyprenyl-3-methyl-6-methoxy-1,4-benzoquinone + S-Adenosyl-L-homocysteine (R08774). Catalysed by 2-methoxy-6-polyprenyl-1,4-benzoquinol methylase: COQ5.
2-Polyprenyl-3-methyl-6-methoxy-1,4-benzoquinone <=> 2-Polyprenyl-3-methyl-5-hydroxy-6-methoxy-1,4-benzoquinone. 2-Polyprenyl-3-methyl-6-methoxy-1,4-benzoquinone + Reduced acceptor + Oxygen <=> 2-Polyprenyl-3-methyl-5-hydroxy-6-methoxy-1,4-benzoquinone + Acceptor + H2O (R08775, EC 1.14.13.-). Catalysed by 3-demethoxyubiquinol 3-hydroxylase: COQ7.
2-Polyprenyl-3-methyl-5-hydroxy-6-methoxy-1,4-benzoquinone <=> Ubiquinone. 2-Polyprenyl-3-methyl-5-hydroxy-6-methoxy-1,4-benzoquinone + S-Adenosyl-L-methionine <=> Ubiquinone + S-Adenosyl-L-homocysteine (R08781, EC 2.1.1.64). Catalysed by polyprenyldihydroxybenzoate methyltransferase / 3-demethylubiquinol 3-O-methyltransferase: COQ3.
2-Polyprenyl-3-methyl-6-methoxy-1,4-benzoquinone <=> 2-Polyprenyl-3-methyl-5-hydroxy-6-methoxy-1,4-benzoquinone. 2-Polyprenyl-3-methyl-6-methoxy-1,4-benzoquinone + NADH + Oxygen <=> 2-Polyprenyl-3-methyl-5-hydroxy-6-methoxy-1,4-benzoquinone + NAD+ + H2O (R13408, EC 1.14.13.253). Catalysed by 3-demethoxyubiquinone 3-hydroxylase (NADH): COQ7.
D-Fructose 6-phosphate <=> D-Fructose 1,6-bisphosphate. ATP + D-Fructose 6-phosphate <=> ADP + D-Fructose 1,6-bisphosphate (R00756, EC 2.7.1.11). Catalysed by 6-phosphofructokinase 1: PFKM (506544), PFKP (507119), PFKL (508683).
D-Fructose 1,6-bisphosphate <=> Glycerone phosphate + D-Glyceraldehyde 3-phosphate (R01068, EC 4.1.2.13). Catalysed by fructose-bisphosphate aldolase, class I: ALDOC (504584), ALDOA (509566), ALDOB (515263).
D-Glyceraldehyde 3-phosphate <=> Glycerone phosphate (R01015, EC 5.3.1.1). Catalysed by triosephosphate isomerase (TIM): TPI1 (281543).
D-Glyceraldehyde 3-phosphate <=> 3-Phospho-D-glyceroyl phosphate. D-Glyceraldehyde 3-phosphate + Orthophosphate + NAD+ <=> 3-Phospho-D-glyceroyl phosphate + NADH + H+ (R01061, EC 1.2.1.12). Catalysed by glyceraldehyde 3-phosphate dehydrogenase (phosphorylating): GAPDH (281181), 616200; glyceraldehyde-3-phosphate dehydrogenase (phosphorylating), spermatogenic: GAPDHS (532231).
D-Glyceraldehyde 3-phosphate + D-Fructose 6-phosphate <=> D-Erythrose 4-phosphate + D-Xylulose 5-phosphate. D-Fructose 6-phosphate + D-Glyceraldehyde 3-phosphate <=> D-Erythrose 4-phosphate + D-Xylulose 5-phosphate (R01067, EC 2.2.1.1). Catalysed by transketolase: TKT (445425), TKTL1 (507517), TKTL2 (509186).
D-Glyceraldehyde 3-phosphate + Sedoheptulose 7-phosphate <=> D-Xylulose 5-phosphate + D-Ribose 5-phosphate. Sedoheptulose 7-phosphate + D-Glyceraldehyde 3-phosphate <=> D-Ribose 5-phosphate + D-Xylulose 5-phosphate (R01641, EC 2.2.1.1). Catalysed by transketolase: TKT, TKTL1, TKTL2.
D-Ribose 5-phosphate <=> 5-Phospho-alpha-D-ribose 1-diphosphate. ATP + D-Ribose 5-phosphate <=> AMP + 5-Phospho-alpha-D-ribose 1-diphosphate (R01049, EC 2.7.6.1). Catalysed by ribose-phosphate pyrophosphokinase: PRPS1L1 (504248), PRPS2 (537688), PRPS1 (781227).
D-Ribose 5-phosphate <=> D-Ribulose 5-phosphate (R01056, EC 5.3.1.6). Catalysed by ribose 5-phosphate isomerase A: RPIA (613376).
D-Glyceraldehyde 3-phosphate + Sedoheptulose 7-phosphate <=> D-Erythrose 4-phosphate + D-Fructose 6-phosphate. Sedoheptulose 7-phosphate + D-Glyceraldehyde 3-phosphate <=> D-Erythrose 4-phosphate + D-Fructose 6-phosphate (R08575, EC 2.2.1.2). Catalysed by transaldolase: TALDO1 (513453).
D-Fructose 6-phosphate <=> D-Fructose 1,6-bisphosphate. D-Fructose 1,6-bisphosphate + H2O <=> D-Fructose 6-phosphate + Orthophosphate (R00762, EC 3.1.3.11). Catalysed by fructose-1,6-bisphosphatase I: FBP1 (513483), FBP2 (514066).
L-2-Aminoadipate <=> 2-Oxoadipate. L-2-Aminoadipate + 2-Oxoglutarate <=> 2-Oxoadipate + L-Glutamate (R01939, EC 2.6.1.39). Catalysed by kynurenine/2-aminoadipate aminotransferase: AADAT (508929).
2-Oxoadipate <=> Glutaryl-CoA. 2-Oxoadipate + CoA + NAD+ <=> Glutaryl-CoA + CO2 + NADH + H+ (R01933, EC 1.2.1.-). Catalysed by dihydrolipoyl dehydrogenase: DLD; 2-oxoglutarate dehydrogenase E2 component (dihydrolipoamide succinyltransferase): DLST; 2-oxoadipate dehydrogenase E1 component: DHTKD1 (517113).
Glutaryl-CoA <=> Crotonoyl-CoA. Glutaryl-CoA + Electron-transferring flavoprotein <=> Crotonoyl-CoA + Reduced electron-transferring flavoprotein + CO2 (R02488, EC 1.3.8.6). Catalysed by glutaryl-CoA dehydrogenase: GCDH (506310).

Name of this pathway: Biosynthesis of secondary metabolites - Bos taurus (cow)
KEGG pathway bta01110
